One subsystem of AGORA2 Salmonella enterica subsp enterica serovar Heidelberg str CFSAN00326, a genome-scale metabolic model of Salmonella enterica subsp enterica serovar Heidelberg str CFSAN00326, version 2.01: 11 reactions and 16 genes.

1. S Propane 1 2 diol dehydratase, EC 4.2.1.28
   (S)-propane-1,2-diol => H2O + Propanal  (cytosol)
   Genes: CFSAN00326_RS34305 or CFSAN00326_RS34315 or CFSAN00326_RS34310
   MetaNetX MNXR7633

2. Acetoacetyl Coenzyme A:Acetate Coa-Transferase, EC 6.2.1.16
   Acetoacetate + ATP + CoA => Acetoacetyl-CoA + AMP + Diphosphate  (cytosol)
   Genes: unknown gene and CFSAN00326_RS33245
   Rhea 16120; KEGG R01357; MetaNetX MNXR95136

3. 2-Oxobutanoate formate lyase, EC 2.3.1.54
   2-Oxobutanoate + CoA => Formate + Propanoyl-CoA  (cytosol)
   Genes: (CFSAN00326_RS42100 or CFSAN00326_RS27710 or CFSAN00326_RS35585) or CFSAN00326_RS42100
   MetaNetX MNXR3938

4. 2-Methylcitrate Synthase, EC 2.3.3.5
   H2O + Oxaloacetate + Propanoyl-CoA => 2-methylcitrate(3-) + CoA + H+  (cytosol)
   Genes: CFSAN00326_RS45620
   Rhea 23783; KEGG R00931; MetaNetX MNXR101417

5. 2-methylcitrate dehydratase, EC 4.2.1.79
   2-methylcitrate(3-) => (Z)-but-2-ene-1,2,3-tricarboxylate + H2O  (cytosol)
   Genes: CFSAN00326_RS45615
   MetaNetX MNXR33677

6. 2-methylisocitrate dehydratase, EC 4.2.1.99
   (Z)-but-2-ene-1,2,3-tricarboxylate + H2O => (2S,3R)-3-hydroxybutane-1,2,3-tricarboxylate  (cytosol)

7. methylisocitrate lyase, EC 4.1.3.30
   (2S,3R)-3-hydroxybutane-1,2,3-tricarboxylate <=> Pyruvate + Succinate  (cytosol)
   Genes: CFSAN00326_RS45625
   MetaNetX MNXR3442

8. Phosphate acetyltransferase, EC 2.3.1.8
   phosphate + Propanoyl-CoA => CoA + Propanoyl phosphate  (cytosol)
   Genes: CFSAN00326_RS25765
   MetaNetX MNXR4501

9. Propionate kinase, EC 2.7.2.1
   ADP + Propanoyl phosphate <=> ATP + Propionate  (cytosol)
   Genes: (CFSAN00326_RS42095 or CFSAN00326_RS25770) or CFSAN00326_RS42095 or CFSAN00326_RS34390
   MetaNetX MNXR4375

10. Acetate Coenzyme A Ligase (ADP-Forming), EC 6.2.1.13
   ATP + CoA + Propionate => ADP + phosphate + Propanoyl-CoA  (cytosol)
   Genes: CFSAN00326_RS26225 and CFSAN00326_RS45610
   MetaNetX MNXR95221

11. Acetyl Coenzyme A Synthase (Propionate), EC 6.2.1.17
   ATP + CoA + Propionate => AMP + Propanoyl-CoA + Diphosphate  (cytosol)
   Genes: CFSAN00326_RS45610
   MetaNetX MNXR95222

Genes: CFSAN00326_RS34305, CFSAN00326_RS34315, CFSAN00326_RS34310, CFSAN00326_RS33245, CFSAN00326_RS26225, CFSAN00326_RS45610, CFSAN00326_RS45615, CFSAN00326_RS45625, CFSAN00326_RS45620, CFSAN00326_RS42100, CFSAN00326_RS27710, CFSAN00326_RS35585, CFSAN00326_RS42095, CFSAN00326_RS25770, CFSAN00326_RS34390, CFSAN00326_RS25765

Subsystem: Propanoate metabolism